A KEGG organism pathway
Organism: Melissococcus plutonius DAT561 (Prokaryotes > Bacteria > Bacilli > Melissococcus)
Derived from the reference map by orthology, which does not show that the pathway is active here.

Reactions
* meso-2,6-Diaminoheptanedioate => UDP-N-acetylmuramoyl-L-alanyl-gamma-D-glutamyl-meso-2,6-diaminopimelate. ATP + UDP-N-acetylmuramoyl-L-alanyl-D-glutamate + meso-2,6-Diaminoheptanedioate <=> ADP + Orthophosphate + UDP-N-acetylmuramoyl-L-alanyl-gamma-D-glutamyl-meso-2,6-diaminopimelate (R02788, EC 6.3.2.13). Catalysed by UDP-N-acetylmuramoyl-L-alanyl-D-glutamate--2,6-diaminopimelate ligase: MPD5_0348.
* UDP-N-acetylmuramoyl-L-alanyl-gamma-D-glutamyl-meso-2,6-diaminopimelate => UDP-N-acetylmuramoyl-L-alanyl-D-glutamyl-6-carboxy-L-lysyl-D-alanyl-D-alanine. ATP + UDP-N-acetylmuramoyl-L-alanyl-gamma-D-glutamyl-meso-2,6-diaminopimelate + D-Alanyl-D-alanine <=> ADP + Orthophosphate + UDP-N-acetylmuramoyl-L-alanyl-D-glutamyl-6-carboxy-L-lysyl-D-alanyl-D-alanine (R04617, EC 6.3.2.10). Catalysed by UDP-N-acetylmuramoyl-tripeptide--D-alanyl-D-alanine ligase: MPD5_0409.

The pathway described above: Lysine biosynthesis - Melissococcus plutonius DAT561
KEGG pathway mpx00300
Class: Metabolism > Amino acid metabolism
